One subsystem of lane122s000540_bin.2.p (franciscozorrilla/soil_auxo), a genome-scale metabolic model of an organism or community that the file does not name: 18 reactions and 24 genes.
The model file names no subsystems; reactions are grouped by the subsystem or pathway that their identifiers have in BiGG, VMH, KEGG or MetaCyc, so a group may be only a fragment of its pathway.

reaction | equation | compartment | EC | gene rule | PMID
3-deoxy-D-arabino-heptulosonate 7-phosphate synthetase | D-Erythrose 4-phosphate + H2O + Phosphoenolpyruvate → 2-Dehydro-3-deoxy-D-arabino-heptonate 7-phosphate + Phosphate | cytosol | 2.5.1.54 | NODE_2_length_1045098_cov_75_010510_991 | -
3-dehydroquinate synthase | 2-Dehydro-3-deoxy-D-arabino-heptonate 7-phosphate → 3-Dehydroquinate + Phosphate | cytosol | 4.2.3.4 | NODE_2_length_1045098_cov_75_010510_266 | -
3-dehydroquinate dehydratase, irreversible | 3-Dehydroquinate → 3-Dehydroshikimate + H2O | cytosol | 4.2.1.10 | NODE_2_length_1045098_cov_75_010510_305 or NODE_2_length_1045098_cov_75_010510_448 | -
Shikimate dehydrogenase | 3-Dehydroshikimate + H+ + NADPH ⇌ NADP+ + Shikimate | cytosol | 1.1.1.25, 1.1.1.282 | NODE_2_length_1045098_cov_75_010510_570 | -
Shikimate kinase | ATP + Shikimate → ADP + H+ + Shikimate 5-phosphate | cytosol | 2.7.1.71 | NODE_4_length_438436_cov_103_358991_267 | -
3-phosphoshikimate 1-carboxyvinyltransferase | Phosphoenolpyruvate + Shikimate 5-phosphate ⇌ 5-O-(1-Carboxyvinyl)-3-phosphoshikimate + Phosphate | cytosol | 2.5.1.19 | NODE_2_length_1045098_cov_75_010510_256 | -
Chorismate synthase | 5-O-(1-Carboxyvinyl)-3-phosphoshikimate → Chorismate + Phosphate | cytosol | 4.2.3.5 | NODE_2_length_1045098_cov_75_010510_267 | -
Anthranilate synthase | Chorismate + L-Glutamine → Anthranilate + L-Glutamate + H+ + Pyruvate | cytosol | 4.1.3.27 | NODE_2_length_1045098_cov_75_010510_264 and NODE_7_length_55285_cov_90_348156_52 | -
Anthranilate phosphoribosyltransferase | Anthranilate + 5-Phospho-alpha-D-ribose 1-diphosphate → Diphosphate + N-(5-Phospho-D-ribosyl)anthranilate | cytosol | 2.4.2.18 | NODE_2_length_1045098_cov_75_010510_263 | -
Phosphoribosylanthranilate isomerase (irreversible) | N-(5-Phospho-D-ribosyl)anthranilate → 1-(2-Carboxyphenylamino)-1-deoxy-D-ribulose 5-phosphate | cytosol | 5.3.1.24 | NODE_2_length_1045098_cov_75_010510_261 | -
Indole-3-glycerol-phosphate synthase | 1-(2-Carboxyphenylamino)-1-deoxy-D-ribulose 5-phosphate + H+ → C'-(3-Indolyl)-glycerol 3-phosphate + CO2 + H2O | cytosol | 4.1.1.48 | NODE_2_length_1045098_cov_75_010510_262 | -
Tryptophan synthase (indoleglycerol phosphate) | C'-(3-Indolyl)-glycerol 3-phosphate + L-Serine → Glyceraldehyde 3-phosphate + H2O + L-Tryptophan | cytosol | 4.2.1.20 | NODE_2_length_1045098_cov_75_010510_259 and NODE_2_length_1045098_cov_75_010510_260 | -
Phenylalanine transaminase | 2-Oxoglutarate + L-Phenylalanine ⇌ L-Glutamate + Phenylpyruvate | cytosol | 2.6.1.1, 2.6.1.5, 2.6.1.57, 2.6.1.9 | NODE_1_length_1058893_cov_77_315366_840 or NODE_1_length_1058893_cov_77_315366_965 or NODE_2_length_1045098_cov_75_010510_258 or NODE_3_length_989594_cov_103_351941_582 or NODE_4_length_438436_cov_103_358991_190 | -
Tyrosine transaminase | 2-Oxoglutarate + L-Tyrosine ⇌ 3-(4-Hydroxyphenyl)pyruvate + L-Glutamate | cytosol | 2.6.1.1, 2.6.1.5, 2.6.1.57, 2.6.1.9 | NODE_1_length_1058893_cov_77_315366_840 or NODE_1_length_1058893_cov_77_315366_965 or NODE_2_length_1045098_cov_75_010510_258 or NODE_3_length_989594_cov_103_351941_582 or NODE_4_length_438436_cov_103_358991_190 | -
Tyrosine transaminase  irreversible | 3-(4-Hydroxyphenyl)pyruvate + L-Glutamate → 2-Oxoglutarate + L-Tyrosine | cytosol | 2.6.1.1, 2.6.1.5, 2.6.1.57, 2.6.1.9 | NODE_1_length_1058893_cov_77_315366_840 | -
Chorismate mutase | Chorismate → Prephenate | cytosol | 5.4.99.5 | NODE_2_length_1045098_cov_75_010510_265 or NODE_2_length_1045098_cov_75_010510_803 or NODE_2_length_1045098_cov_75_010510_991 | -
Prephenate dehydrogenase | NAD+ + Prephenate → 3-(4-Hydroxyphenyl)pyruvate + CO2 + NADH | cytosol | 1.3.1.12 | NODE_2_length_1045098_cov_75_010510_257 | -
Prephenate dehydratase | H+ + Prephenate → CO2 + H2O + Phenylpyruvate | cytosol | 4.2.1.51, 4.2.1.91 | NODE_2_length_1045098_cov_75_010510_802 | -

Subsystem: Tyrosine, Tryptophan, and Phenylalanine Metabolism